Path2Models BMID000000141719: Pyruvate metabolism
Organism: Bifidobacterium longum subsp. infantis (strain 157F)
26 reactions and 17 genes.
The model assigns no subsystems; reactions are grouped by the KEGG pathway of their KEGG reaction, so a group may be only a fragment of its pathway. Arrows are two-way because the pipeline did not curate directions.

1. acetyl-CoA:phosphate acetyltransferase, EC 2.3.1.8
   CoA + acetyl phosphate(2-) <-> acetyl-CoA(4-) + phosphate  (intracellular)
   Genes: BLIF_0665

2. acetyl-CoA:3-methyl-2-oxobutanoate C-acetyltransferase (thioester-hydrolysing, carboxymethyl-forming), EC 2.3.3.13, 4.1.3.12
   H2O + acetyl-CoA(4-) + 3-methyl-2-oxobutanoate <-> H(+) + CoA + (2S)-2-isopropylmalate(2-)  (intracellular)
   Genes: BLIF_0138

3. acetaldehyde:NAD+ oxidoreductase (CoA-acetylating), EC 1.2.1.10
   H(+) + NADH(2-) + acetyl-CoA(4-) <-> CoA + acetaldehyde + NAD(+)  (intracellular)
   Genes: BLIF_1753

4. Acetaldehyde:NAD+ oxidoreductase, EC 1.17.1.4, 1.2.1.18, 1.2.1.19, 1.2.1.21, 1.2.1.22, 1.2.1.24, 1.2.1.28, 1.2.1.3, 1.2.1.31, 1.2.1.32, 1.2.1.36, 1.2.1.39, 1.2.1.41, 1.2.1.46, 1.2.1.47, 1.2.1.48, 1.2.1.5, 1.2.1.69, 1.2.1.8, 1.5.1.12
   H2O + acetaldehyde + NAD(+) <-> 2 H(+) + NADH(2-) + acetate  (intracellular)
   Genes: BLIF_0505

5. ATP:acetate phosphotransferase, EC 2.7.2.1, 2.7.2.15
   acetyl phosphate(2-) + ADP <-> acetate + ATP  (intracellular)
   Genes: BLIF_0664

6. Acetaldehyde:NADP+ oxidoreductase, EC 1.2.1.3, 1.2.1.4, 1.2.1.5
   H2O + NADP(+) + acetaldehyde <-> 2 H(+) + acetate + NADPH  (intracellular)
   Genes: BLIF_0505

7. Acetyl phosphate phosphohydrolase, EC 3.6.1.7
   H2O + acetyl phosphate(2-) <-> H(+) + acetate + phosphate  (intracellular)
   Genes: BLIF_1353

8. diphosphate:acetate phosphotransferase, EC 2.7.2.12
   acetyl phosphate(2-) + phosphate <-> diphosphate(3-) + acetate  (intracellular)
   Genes: BLIF_0664

9. (S)-Lactate:NAD+ oxidoreductase, EC 1.1.1.27
   H(+) + NADH(2-) + pyruvate <-> (S)-lactate + NAD(+)  (intracellular)
   Genes: BLIF_1092 or BLIF_1339

10. (S)-Lactate:ferricytochrome-c 2-oxidoreductase, EC 1.1.2.3
   2 H(+) + pyruvate + 2 ferrocytochrome c <-> (S)-lactate + 2 ferricytochrome c  (intracellular)
   Genes: BLIF_1092 or BLIF_1339

11. (S)-Lactate:oxaloacetate oxidoreductase, EC 1.1.99.7
   pyruvate + (S)-malate <-> (S)-lactate + oxaloacetate  (intracellular)
   Genes: BLIF_1092 or BLIF_1339

12. phosphate:oxaloacetate carboxy-lyase (adding phosphate;phosphoenolpyruvate-forming), EC 4.1.1.31
   H(+) + oxaloacetate + phosphate <-> CO(2) + H2O + phosphoenolpyruvate  (intracellular)
   Genes: BLIF_0030

13. pyruvate:thiamin diphosphate acetaldehydetransferase (decarboxylating), EC 1.2.4.1, 2.2.1.6, 4.1.1.1
   H(+) + H(+) + pyruvate + Thiamine diphosphate <-> CO(2) + 2-Hydroxyethyl-ThPP  (intracellular)
   Genes: BLIF_0307 or BLIF_0308 or BLIF_0561

14. R03270, EC 1.2.4.1
   H(+) + [Dihydrolipoyllysine-residue acetyltransferase] S-acetyldihydrolipoyllysine + Thiamine diphosphate <-> 2-Hydroxyethyl-ThPP + Enzyme N6-(lipoyl)lysine  (intracellular)
   Genes: BLIF_0561

15. enzyme N6-(dihydrolipoyl)lysine:NAD+ oxidoreductase, EC 1.8.1.4
   H(+) + NADH(2-) + Enzyme N6-(lipoyl)lysine <-> dihydrolipoylprotein + NAD(+)  (intracellular)
   Genes: BLIF_0561

16. acetyl-CoA:enzyme N6-(dihydrolipoyl)lysine S-acetyltransferase, EC 2.3.1.12
   dihydrolipoylprotein + acetyl-CoA(4-) <-> CoA + [Dihydrolipoyllysine-residue acetyltransferase] S-acetyldihydrolipoyllysine  (intracellular)
   Genes: BLIF_0561

17. pyruvate:ferredoxin 2-oxidoreductase (CoA-acetylating), EC 1.2.7.-, 1.2.7.1
   H(+) + CO(2) + reduced ferredoxin + acetyl-CoA(4-) <-> CoA + oxidized ferredoxin + pyruvate  (intracellular)
   Genes: BLIF_0561 or BLIF_0696

18. ATP:pyruvate 2-O-phosphotransferase, EC 2.7.1.40
   pyruvate + ATP <-> H(+) + ADP + phosphoenolpyruvate  (intracellular)
   Genes: BLIF_0648

19. NTP:pyruvate O2-phosphotransferase, EC 2.7.1.40
   pyruvate + ribonucleoside triphosphate <-> ribonucleoside diphosphate + phosphoenolpyruvate  (intracellular)
   Genes: BLIF_0648

20. ATP:oxaloacetate carboxy-lyase (transphosphorylating;phosphoenolpyruvate-forming), EC 4.1.1.49
   CO(2) + ADP + phosphoenolpyruvate <-> ATP + oxaloacetate  (intracellular)
   Genes: BLIF_0030

21. GTP:oxaloacetate carboxy-lyase (adding GTP;phosphoenolpyruvate-forming), EC 4.1.1.32
   H(+) + oxaloacetate + GTP <-> CO(2) + GDP(2-) + phosphoenolpyruvate  (intracellular)
   Genes: BLIF_0030

22. ITP:oxaloacetate carboxy-lyase (adding ITP; phosphoenolpyruvate-forming), EC 4.1.1.32, 4.1.1.49
   H(+) + CO(2) + phosphoenolpyruvate + IDP <-> ITP(3-) + oxaloacetate  (intracellular)
   Genes: BLIF_0030

23. ATP:pyruvate,water phosphotransferase, EC 2.7.9.2
   H2O + pyruvate + ATP <-> 2 H(+) + AMP + phosphoenolpyruvate + phosphate  (intracellular)
   Genes: BLIF_0648

24. Acetyl-CoA:formate C-acetyltransferase, EC 1.97.1.4, 2.3.1.54
   CoA + pyruvate <-> acetyl-CoA(4-) + formate  (intracellular)
   Genes: BLIF_0696 or BLIF_0561

25. Acetyl-CoA:carbon-dioxide ligase (ADP-forming), EC 6.4.1.2
   H(+) + malonyl-CoA(5-) + ADP + phosphate <-> acetyl-CoA(4-) + ATP + bicarbonate  (intracellular)
   Genes: BLIF_1805

26. Succinate:ubiquinone oxidoreductase, EC 1.3.5.1
   succinate(2-) + Ubiquinone <-> Ubiquinol + fumarate(2-)  (intracellular)
   Genes: BLIF_0709 or BLIF_0710